One subsystem of Gut microbiome atlas model msp_0007, a genome-scale metabolic model of Bacteroides ovatus (metagenomic species pangenome msp_0007): 4 reactions.
The model file names no subsystems; reactions are grouped by the subsystem or pathway that their identifiers have in BiGG, VMH, KEGG or MetaCyc, so a group may be only a fragment of its pathway.

- L-Aspartate + H+ → CO2 + beta-Alanine in the cytosol. L-Aspartate 1-carboxy-lyase (EC 4.1.1.11, 4.1.1.15), no gene assigned.
- ATP + beta-Alanine + Pantoate → PPi + AMP + PAN in the cytosol. (R)-Pantoate:beta-alanine ligase (AMP-forming) (EC 6.3.2.1), no gene assigned.
- 3-Hydroxypropanoyl-CoA ⇌ H2O + Acrylyl-CoA in the cytosol. 3-Hydroxypropionyl-CoA hydro-lyase (EC 4.2.1.17), no gene assigned.
- Acrylyl-CoA + FADH2 → FAD + Propionyl-CoA in the cytosol. Propanoyl-CoA:(acceptor) 2,3-oxidoreductase (EC 1.3.99.3), no gene assigned.

Subsystem: beta-Alanine metabolism